Ubiquinone and other terpenoid-quinone biosynthesis in Clostridium sp. CAG:470
Subsystem of 1262812.0 (lanl/friendlyNets), a genome-scale metabolic model of Clostridium sp. CAG:470. It holds 10 reactions.
The model file names no subsystems; reactions are grouped by the subsystem or pathway that their identifiers have in BiGG, VMH, KEGG or MetaCyc, so a group may be only a fragment of its pathway.

1. all-trans-octaprenyl-diphosphate:4-hydroxybenzoate 3-octaprenyltransferase, EC 2.5.1.-, 2.5.1.39
   4-Hydroxybenzoate + Farnesylfarnesylgeraniol -> 3-Octaprenyl-4-hydroxybenzoate + PPi + H+  (cytosol)

2. Chorismate hydroxymutase, EC 5.4.4.2, 5.4.99.6
   Chorismate -> Isochorismate  (cytosol)

3. 2-succinyl-5-enolpyruvyl-6-hydroxy-3-cyclohexene-1-carboxylate synthase, EC 2.2.1.9
   Isochorismate + 2-Oxoglutarate + H+ -> CO2 + 2-Succinyl-5-enolpyruvyl-6-hydroxy-3-cyclohexene-1-carboxylate  (cytosol)

4. 2-succinyl-6-hydroxy-2,4-cyclohexadiene-1-carboxylate synthase, EC 4.2.99.20
   2-Succinyl-5-enolpyruvyl-6-hydroxy-3-cyclohexene-1-carboxylate -> SHCHC + Pyruvate  (cytosol)

5. (1R,6R)-6-hydroxy-2-succinylcyclohexa-2,4-diene-1-carboxylate hydrolyase (2-succinylbenzoate-forming), EC 4.2.1.113
   SHCHC -> H2O + Succinylbenzoate  (cytosol)

6. O-Succinylbenzoate:CoA ligase (AMP-forming), EC 6.2.1.26
   Succinylbenzoate + ATP + CoA -> PPi + AMP + H+ + Succinylbenzoyl-CoA  (cytosol)

7. rxn03396, EC 1.14.13.-
   2-Octaprenyl-6-methoxyphenol + NADPH + O2 -> H2O + NADP + H+ + 2-Octaprenyl-6-methoxy-1,4-benzoquinone  (cytosol)

8. rxn03397_c0, EC 2.1.1.201
   2-Octaprenyl-6-methoxy-1,4-benzoquinone + S-Adenosyl-L-methionine -> 2-Octaprenyl-3-methyl-6-methoxy-1,4-benzoquinone + S-Adenosyl-homocysteine + H+  (cytosol)

9. 2-Octaprenyl-3-methyl-6-methoxy-1,4-benzoquinone ,NADPH2:oxygen oxidoreductase, EC 1.14.13.-
   O2 + NADPH + H+ + 2-Octaprenyl-3-methyl-6-methoxy-1,4-benzoquinone -> H2O + NADP + 2-Octaprenyl-3-methyl-5-hydroxy-6-methoxy-1,4-benzoquinone  (cytosol)

10. 3-demethylubiquinone-9 3-o-methyltransferase, EC 2.1.1.64
   2-Octaprenyl-3-methyl-5-hydroxy-6-methoxy-1,4-benzoquinone + S-Adenosyl-L-methionine -> S-Adenosyl-homocysteine + H+ + Ubiquinone-8  (cytosol)